Organism: Mus musculus
Category: Metabolic
Propagated by homology from PW039733

Summary
A triglyceride (TG, triacylglycerol, TAG, or triacylglyceride) is an ester derived from glycerol and three fatty acids. Triglycerides are the main constituents of body fat in humans and other animals, as well as vegetable fat. They are also present in the blood to enable the bidirectional transference of adipose fat and blood glucose from the liver, and are a major component of human skin oils (Wikipedia). De novo biosynthesis of triglycerides is also known as the phosphatidic acid pathway, and it is mainly associated with the liver and adipose tissue. All membrane-localized enzymes are coloured dark green in the image. First, dihydroxyacetone phosphate (or glycerone phosphate) from glycolysis is used by the cytosolic enzyme glycerol-3-phosphate dehydrogenase [NAD(+)] to synthesize sn-glycerol 3-phosphate. Second, the mitochondrial outer membrane enzyme glycerol-3-phosphate acyltransferase esterifies an acyl-group to the sn-1 position of sn-glycerol 3-phosphate to form 1-acyl-sn-glycerol 3-phosphate (lysophosphatidic acid or LPA). The next three steps are localized to the endoplasmic reticulum membrane. The enzyme 1-acyl-sn-glycerol-3-phosphate acyltransferase converts LPA into phosphatidic acid (1,2-diacyl-sn-glycerol 3-phosphate) by esterifying an acyl-group to the sn-2 position of the glycerol backbone. Next, magnesium-dependent phosphatidate phosphatase catalyzes the conversion of phosphatidic acid into diacylglycerol. Last, the enzyme diacylglycerol O-acyltransferase synthesizes triacylglycerol from diacylglycerol and a fatty acyl-CoA.

Proteins
Diacylglycerol O-acyltransferase 1 (Dgat1, Q9Z2A7); Glycerol-3-phosphate acyltransferase 1, mitochondrial (Gpam, Q61586); Phosphatidate phosphatase LPIN1 (Lpin1, Q91ZP3); 1-acyl-sn-glycerol-3-phosphate acyltransferase beta (Agpat2, Q8K3K7); Glycerol-3-phosphate dehydrogenase [NAD(+)], cytoplasmic (Gpd1, P13707)

Metabolites
Anteisopentacosanoyl-CoA; Coenzyme A; DG(a-25:0/14:0/0:0); Dihydroxyacetone phosphate; Glycerol 3-phosphate; Hydrogen Ion; LPA(a-25:0/0:0); NAD; NADH; PA(a-25:0/14:0); Phosphate; Stearoyl-CoA; TG(a-25:0/14:0/18:0); Tetradecanoyl-CoA; Water

Reactions
1. NADH + Dihydroxyacetone phosphate + Hydrogen Ion => NAD + Glycerol 3-phosphate; enzyme: Glycerol-3-phosphate dehydrogenase [NAD(+)], cytoplasmic (Gpd1)
2. Anteisopentacosanoyl-CoA + Glycerol 3-phosphate => Coenzyme A + LPA(a-25:0/0:0); enzyme: Glycerol-3-phosphate acyltransferase 1, mitochondrial (Gpam)
3. Transport: LPA(a-25:0/0:0) [Mitochondrial Outer Membrane] => LPA(a-25:0/0:0) [Endoplasmic Reticulum Membrane]
4. LPA(a-25:0/0:0) + Tetradecanoyl-CoA => Coenzyme A + PA(a-25:0/14:0); enzyme: 1-acyl-sn-glycerol-3-phosphate acyltransferase beta (Agpat2)
5. Water + PA(a-25:0/14:0) => DG(a-25:0/14:0/0:0) + Phosphate; enzyme: Phosphatidate phosphatase LPIN1 (Lpin1)
6. Stearoyl-CoA + DG(a-25:0/14:0/0:0) => Coenzyme A + TG(a-25:0/14:0/18:0); enzyme: Diacylglycerol O-acyltransferase 1 (Dgat1)

Linked pathways
Glycolysis via Dihydroxyacetone phosphate

References
PMID 8944226

Pathway: De Novo Triacylglycerol Biosynthesis TG(a-25:0/14:0/18:0) (SMP0103402, PW104442)